One subsystem of Path2Models BMID000000140843, a genome-scale metabolic model of Staphylococcus aureus (strain JH1): 13 reactions and 10 genes.
The model assigns no subsystems; reactions are grouped by the KEGG pathway of their KEGG reaction, so a group may be only a fragment of its pathway. Arrows are two-way because the pipeline did not curate directions.

reaction | equation | compartment | EC | gene rule | PMID
4-(2-carboxyphenyl)-4-oxobutanoyl-CoA dehydratase (cyclizing) | H2O + 1,4-dihydroxy-2-naphthoyl-CoA(4-) <-> H(+) + 4-(2'-carboxyphenyl)-4-oxobutyryl-CoA | intracellular | 4.1.3.36 | SaurJH1_1127 | -
O-Succinylbenzoate:CoA ligase (AMP-forming) | diphosphate(3-) + AMP + 4-(2'-carboxyphenyl)-4-oxobutyryl-CoA <-> CoA + 2-succinatobenzoate + ATP | intracellular | 6.2.1.26 | SaurJH1_1883 | -
(1R,6R)-6-hydroxy-2-succinylcyclohexa-2,4-diene-1-carboxylate hydrolyase (2-succinylbenzoate-forming) | 2-succinatobenzoate + H2O <-> (1R,6R)-2-(3-carboxylatopropanoyl)-6-hydroxycyclohexa-2,4-diene-1-carboxylate | intracellular | 4.2.1.113 | SaurJH1_1882 | -
2-succinyl-6-hydroxy-2,4-cyclohexadiene-1-carboxylate synthase | (1R,6R)-2-(3-carboxylatopropanoyl)-6-hydroxycyclohexa-2,4-diene-1-carboxylate + pyruvate <-> 2-succinyl-5-enolpyruvyl-6-hydroxy-3-cyclohexene-1-carboxylate | intracellular | 4.2.99.20 | SaurJH1_1126 | -
2-succinyl-5-enolpyruvyl-6-hydroxy-3-cyclohexene-1-carboxylate synthase | H(+) + 2-oxoglutarate + isochorismate(2-) <-> CO(2) + 2-succinyl-5-enolpyruvyl-6-hydroxy-3-cyclohexene-1-carboxylate | intracellular | 2.2.1.9 | SaurJH1_1125 | -
all-trans-polyprenyl diphosphate:1,4-dihydroxy-2-naphthoate polyprenyltransferase | 1,4-dihydroxy-2-naphthoate + all-trans-Octaprenyl diphosphate <-> diphosphate(3-) + CO(2) + 2-Demethylmenaquinone | intracellular | 2.5.1.74 | SaurJH1_1123 | -
S-adenosyl-L-methione:demethylmenaquinone methyltransferase | H(+) + S-adenosyl-L-homocysteine + Menaquinone <-> S-adenosyl-L-methionine + 2-Demethylmenaquinone | intracellular | 2.1.1.163 | SaurJH1_1558 | -
R06859 | H(+) + Phylloquinone + S-adenosyl-L-homocysteine <-> S-adenosyl-L-methionine + demethylphylloquinone | intracellular | 2.1.1.163 | SaurJH1_1558 | -
R06858 | 1,4-dihydroxy-2-naphthoate + Phytyl diphosphate <-> diphosphate(3-) + CO(2) + demethylphylloquinone | intracellular | 2.5.1.- | SaurJH1_1123 | -
R08774 | S-adenosyl-L-homocysteine + 2-Polyprenyl-3-methyl-6-methoxy-1,4-benzoquinone <-> S-adenosyl-L-methionine + 2-Polyprenyl-6-methoxy-1,4-benzoquinone | intracellular | 2.1.1.201 | SaurJH1_1558 | -
methyltransferase | H(+) + S-adenosyl-L-homocysteine + 2-Octaprenyl-3-methyl-6-methoxy-1,4-benzoquinone <-> S-adenosyl-L-methionine + 6-methoxy-2-octaprenyl-1,4-benzoquinone | intracellular | 2.1.1.163, 2.1.1.201 | SaurJH1_1558 | -
chorismate hydroxymutase | chorismate(2-) <-> isochorismate(2-) | intracellular | 5.4.4.2, 5.4.99.6 | SaurJH1_1124 | -
L-tyrosine:2-oxoglutarate aminotransferase | 2-oxoglutarate + L-tyrosine zwitterion <-> 3-(4-hydroxyphenyl)pyruvate + L-glutamate | intracellular | 2.6.1.1, 2.6.1.5, 2.6.1.57, 2.6.1.9 | SaurJH1_0764 or SaurJH1_2758 | -

Genes: SaurJH1_1126, SaurJH1_1127, SaurJH1_1883, SaurJH1_1882, SaurJH1_1125, SaurJH1_1124, SaurJH1_1558, SaurJH1_1123, SaurJH1_0764, SaurJH1_2758

Subsystem: Ubiquinone and other terpenoid-quinone biosynthesis